iMK1208 (Sco-GEM): Reactions with no subsystem (part 2 of 4)
Organism: Streptomyces coelicolor A3(2)
500 reactions and 209 genes.

107. cardiolipin synthase (ante-iso-C17:0) (CLPNSai170)
   2 Phosphatidylglycerol (diante-isoheptadecanoyl, ante-iso-C17:0) ⇌ cardiolipin (ante-isotetraheptadecanoyl, ante-iso-C17:0) + Glycerol  (cytoplasm)
   Genes: SCO7081

108. cardiolipin synthase (iso-C14:0) (CLPNSi140)
   2 Phosphatidylglycerol (diisotetradecanoyl, iso-C14:0) ⇌ cardiolipin (isotetratetradecanoyl, iso-C14:0) + Glycerol  (cytoplasm)
   Genes: SCO7081

109. cardiolipin synthase (iso-C15:0) (CLPNSi150)
   2 Phosphatidylglycerol (diisopentadecanoyl, iso-C15:0) ⇌ cardiolipin (isotetrapentadecanoyl, iso-C15:0) + Glycerol  (cytoplasm)
   Genes: SCO7081

110. cardiolipin synthase (iso-C16:0) (CLPNSi160)
   2 Phosphatidylglycerol (diisohexadecanoyl, iso-C16:0) ⇌ cardiolipin (isotetrahexadecanoyl, iso-C16:0) + Glycerol  (cytoplasm)
   Genes: SCO7081

111. cardiolipin synthase (iso-C17:0) (CLPNSi170)
   2 Phosphatidylglycerol (diisoheptadecanoyl, iso-C17:0) ⇌ cardiolipin (isotetraheptadecanoyl, iso-C17:0) + Glycerol  (cytoplasm)
   Genes: SCO7081

112. cardiolipin synthase (iso-C18:0) (CLPNSi180)
   2 Phosphatidylglycerol (diisooctadecanoyl, iso-C18:0) ⇌ cardiolipin (isotetraoctadecanoyl, iso-C18:0) + Glycerol  (cytoplasm)
   Genes: SCO7081

113. Phosphatidylglycerol synthase (n-C17:0) (PGSA170)
   CDP-1,2-diheptadecanoylglycerol + Glycerol 3-phosphate → CMP + H+ + Phosphatidylglycerophosphate (diheptadecanoyl, n-C17:0)  (cytoplasm)
   Genes: SCO5753

114. Phosphatidylinositol synthase (n-C17:0) (PINOS170)
   CDP-1,2-diheptadecanoylglycerol + myo-Inositol → CMP + H+ + phosphatidylinositol (diheptadecanoyl, n-C17:0)  (cytoplasm)
   Genes: SCO1527

115. Phosphatidylserine syntase (n-C17:0) (PSSA170)
   CDP-1,2-diheptadecanoylglycerol + L-Serine → CMP + H+ + phosphatidylserine (diheptadecanoyl, n-C17:0)  (cytoplasm)
   Genes: SCO6467

116. Phosphatidylserine decarboxylase (n-C17:0) (PSD170)
   H+ + phosphatidylserine (diheptadecanoyl, n-C17:0) → CO2 + phosphatidylethanolamine (diheptadecanoyl, n-C17:0)  (cytoplasm)
   Genes: SCO6468

117. Phosphatidate phosphatase (n-C17:0) (PAPA170)
   H2O + 1,2-diheptadecanoyl-sn-glycerol 3-phosphate → 1,2-Diacyl-sn-glycerol (diheptadecanoyl, n-C17:0) + Phosphate  (cytoplasm)

118. Triacylglycerol synthase (n-C17:0) (TAGS170)
   1,2-Diacyl-sn-glycerol (diheptadecanoyl, n-C17:0) + Heptadecanoyl-ACP (n-C17:0ACP) → acyl carrier protein + Triacylglycerol (triheptadecanoyl, n-C17:0)  (cytoplasm)

119. acylphosphatase (C17:0) (APH170)
   H2O + heptadecanoyl-phosphate (n-C17:0) → 2 H+ + heptadecanoate (n-C17:0) + Phosphate  (cytoplasm)
   Genes: SCO5576

120. enoyl-[acyl-carrier-protein] reductase (NADPH) (n-C17:0) (EAR170y)
   H+ + Nicotinamide adenine dinucleotide phosphate - reduced + trans-heptadec-2-enoyl-[acyl-carrier protein] → Heptadecanoyl-ACP (n-C17:0ACP) + Nicotinamide adenine dinucleotide phosphate  (cytoplasm)
   Genes: SCO1814

121. acyl-(acyl carrier protein):phosphate acyltransferase (C15:0) (ACPPAT150)
   H+ + Phosphate + Pentadecanoyl-ACP (n-C15:0ACP) → acyl carrier protein + Pentadecanoyl-phosphate (n-C15:0)  (cytoplasm)

122. acyl-phosphate:glycerol-3-phosphate acyltransferase (C15:0) (APG3PAT150)
   Glycerol 3-phosphate + Pentadecanoyl-phosphate (n-C15:0) → 1-pentadecanoyl-sn-glycerol 3-phosphate + H+ + Phosphate  (cytoplasm)

123. 1-pentadecanoyl-sn-glycerol 3-phosphate O-acyltransferase (n-C15:0) (AGPAT150)
   1-pentadecanoyl-sn-glycerol 3-phosphate + Pentadecanoyl-ACP (n-C15:0ACP) → acyl carrier protein + 1,2-dipentadecanoyl-sn-glycerol 3-phosphate  (cytoplasm)
   Genes: SCO0920 or SCO1085 or SCO1228 or SCO1566 or SCO1759 or SCO2122

124. CDP-diacylglycerol synthetase (n-C15:0) (DASYN150)
   CTP + H+ + 1,2-dipentadecanoyl-sn-glycerol 3-phosphate → CDP-1,2-dipentadecanoylglycerol + Diphosphate  (cytoplasm)
   Genes: SCO5628

125. cardiolipin synthase II (n-C15:0) (CLPNSII150)
   CDP-1,2-dipentadecanoylglycerol + Phosphatidylglycerol (dipentadecanoyl, n-C15:0) → cardiolipin (tetrapentadecanoyl, n-C15:0) + CMP + H+  (cytoplasm)
   Genes: SCO1389

126. Phosphatidylglycerol synthase (n-C15:0) (PGSA150)
   CDP-1,2-dipentadecanoylglycerol + Glycerol 3-phosphate → CMP + H+ + Phosphatidylglycerophosphate (dipentadecanoyl, n-C15:0)  (cytoplasm)
   Genes: SCO5753

127. Phosphatidylinositol synthase (n-C15:0) (PINOS150)
   CDP-1,2-dipentadecanoylglycerol + myo-Inositol → CMP + H+ + phosphatidylinositol (dipentadecanoyl, n-C15:0)  (cytoplasm)
   Genes: SCO1527

128. Phosphatidylserine syntase (n-C15:0) (PSSA150)
   CDP-1,2-dipentadecanoylglycerol + L-Serine → CMP + H+ + phosphatidylserine (dipentadecanoyl, n-C15:0)  (cytoplasm)
   Genes: SCO6467

129. Phosphatidylserine decarboxylase (n-C15:0) (PSD150)
   H+ + phosphatidylserine (dipentadecanoyl, n-C15:0) → CO2 + phosphatidylethanolamine (dipentadecanoyl, n-C15:0)  (cytoplasm)
   Genes: SCO6468

130. Phosphatidate phosphatase (n-C15:0) (PAPA150)
   H2O + 1,2-dipentadecanoyl-sn-glycerol 3-phosphate → 1,2-Diacyl-sn-glycerol (dipentadecanoyl, n-C15:0) + Phosphate  (cytoplasm)

131. Triacylglycerol synthase (n-C15:0) (TAGS150)
   1,2-Diacyl-sn-glycerol (dipentadecanoyl, n-C15:0) + Pentadecanoyl-ACP (n-C15:0ACP) → acyl carrier protein + Triacylglycerol (tripentadecanoyl, n-C15:0)  (cytoplasm)

132. acylphosphatase (C15:0) (APH150)
   H2O + Pentadecanoyl-phosphate (n-C15:0) → 2 H+ + Phosphate + Pentadecanoate (n-C15:0)  (cytoplasm)
   Genes: SCO5576

133. enoyl-[acyl-carrier-protein] reductase (NADPH) (n-C15:0) (EAR150y)
   H+ + Nicotinamide adenine dinucleotide phosphate - reduced + trans-pentadec-2-enoyl-[acyl-carrier protein] → Nicotinamide adenine dinucleotide phosphate + Pentadecanoyl-ACP (n-C15:0ACP)  (cytoplasm)
   Genes: SCO1814

134. enoyl-[acyl-carrier-protein] reductase (NADPH) (n-C13:0) (EAR130y)
   H+ + Nicotinamide adenine dinucleotide phosphate - reduced + trans-tridec-2-enoyl-[acyl-carrier protein] → Nicotinamide adenine dinucleotide phosphate + Tridecanoyl-ACP (n-C13:0ACP)  (cytoplasm)
   Genes: SCO1814

135. enoyl-[acyl-carrier-protein] reductase (NADPH) (n-C11:0) (EAR110y)
   H+ + Nicotinamide adenine dinucleotide phosphate - reduced + trans-undec-2-enoyl-[acyl-carrier protein] → Nicotinamide adenine dinucleotide phosphate + Undecanoyl-ACP (n-C11:0ACP)  (cytoplasm)
   Genes: SCO1814

136. enoyl-[acyl-carrier-protein] reductase (NADPH) (n-C9:0) (EAR90y)
   H+ + Nicotinamide adenine dinucleotide phosphate - reduced + trans-non-2-enoyl-[acyl-carrier protein] → Nicotinamide adenine dinucleotide phosphate + Nonanoyl-ACP (n-C9:0ACP)  (cytoplasm)
   Genes: SCO1814

137. enoyl-[acyl-carrier-protein] reductase (NADPH) (n-C7:0) (EAR70y)
   H+ + Nicotinamide adenine dinucleotide phosphate - reduced + trans-hep-2-enoyl-[acyl-carrier protein] → Heptanoyl-ACP (n-C7:0ACP) + Nicotinamide adenine dinucleotide phosphate  (cytoplasm)
   Genes: SCO1814

138. enoyl-[acyl-carrier-protein] reductase (NADPH) (n-C5:0) (EAR50y)
   H+ + Nicotinamide adenine dinucleotide phosphate - reduced + trans-pent-2-enoyl-[acyl-carrier protein] → Nicotinamide adenine dinucleotide phosphate + Pentanoyl-ACP (n-C5:0ACP)  (cytoplasm)
   Genes: SCO1814

139. acyl-phosphate:glycerol-3-phosphate acyltransferase (ante-iso-C17:0) (APG3PATai170)
   Ante-isoheptadecanoyl-phosphate (ante-iso-C17:0) + Glycerol 3-phosphate → 1-ante-isoheptadecanoyl-sn-glycerol 3-phosphate + H+ + Phosphate  (cytoplasm)

140. 1-heptadecanoyl-sn-glycerol 3-phosphate O-acyltransferase (ante-iso-C17:0) (AGPATai170)
   1-ante-isoheptadecanoyl-sn-glycerol 3-phosphate + Ante-isoheptadecanoyl-ACP (ante-iso-C17:0ACP) → acyl carrier protein + 1,2-diante-isoheptadecanoyl-sn-glycerol 3-phosphate  (cytoplasm)
   Genes: SCO0920 or SCO1085 or SCO1228 or SCO1566 or SCO1759 or SCO2122

141. CDP-diacylglycerol synthetase (ante-iso-C17:0) (DASYNai170)
   CTP + H+ + 1,2-diante-isoheptadecanoyl-sn-glycerol 3-phosphate → CDP-1,2-diante-isoheptadecanoylglycerol + Diphosphate  (cytoplasm)
   Genes: SCO5628

142. cardiolipin synthase II (ante-iso-C17:0) (CLPNSIIai170)
   CDP-1,2-diante-isoheptadecanoylglycerol + Phosphatidylglycerol (diante-isoheptadecanoyl, ante-iso-C17:0) → cardiolipin (ante-isotetraheptadecanoyl, ante-iso-C17:0) + CMP + H+  (cytoplasm)
   Genes: SCO1389

143. Phosphatidylglycerol synthase (ante-iso-C17:0) (PGSAai170)
   CDP-1,2-diante-isoheptadecanoylglycerol + Glycerol 3-phosphate → CMP + H+ + Phosphatidylglycerophosphate (diante-isoheptadecanoyl, ante-iso-C17:0)  (cytoplasm)
   Genes: SCO5753

144. Phosphatidylinositol synthase (ante-iso-C17:0) (PINOSai170)
   CDP-1,2-diante-isoheptadecanoylglycerol + myo-Inositol → CMP + H+ + phosphatidylinositol (diante-isoheptadecanoyl, ante-iso-C17:0)  (cytoplasm)
   Genes: SCO1527

145. Phosphatidylserine syntase (ante-iso-C17:0) (PSSAai170)
   CDP-1,2-diante-isoheptadecanoylglycerol + L-Serine → CMP + H+ + phosphatidylserine (diante-isoheptadecanoyl, ante-iso-C17:0)  (cytoplasm)
   Genes: SCO6467

146. Phosphatidylserine decarboxylase (ante-iso-C17:0) (PSDai170)
   H+ + phosphatidylserine (diante-isoheptadecanoyl, ante-iso-C17:0) → CO2 + phosphatidylethanolamine (diante-isoheptadecanoyl, ante-iso-C17:0)  (cytoplasm)
   Genes: SCO6468

147. Phosphatidate phosphatase (ante-iso-C17:0) (PAPAai170)
   H2O + 1,2-diante-isoheptadecanoyl-sn-glycerol 3-phosphate → 1,2-Diacyl-sn-glycerol (diante-isoheptadecanoyl, ante-iso-C17:0) + Phosphate  (cytoplasm)

148. Triacylglycerol synthase (ante-iso-C17:0) (TAGSai170)
   1,2-Diacyl-sn-glycerol (diante-isoheptadecanoyl, ante-iso-C17:0) + Ante-isoheptadecanoyl-ACP (ante-iso-C17:0ACP) → acyl carrier protein + Triacylglycerol (triante-isoheptadecanoyl, ante-iso-C17:0)  (cytoplasm)

149. acylphosphatase (ante-iso-C17:0) (APHai170)
   Ante-isoheptadecanoyl-phosphate (ante-iso-C17:0) + H2O → Ante-isoheptadecanoate (ante-iso-C17:0) + 2 H+ + Phosphate  (cytoplasm)
   Genes: SCO5576

150. enoyl-[acyl-carrier-protein] reductase (NADPH) (ante-iso-C17:0) (EARai170y)
   H+ + Nicotinamide adenine dinucleotide phosphate - reduced + trans-ante-isoheptadec-2-enoyl-[acyl-carrier protein] → Ante-isoheptadecanoyl-ACP (ante-iso-C17:0ACP) + Nicotinamide adenine dinucleotide phosphate  (cytoplasm)
   Genes: SCO1814

151. acyl-(acyl carrier protein):phosphate acyltransferase (ante-iso-C15:0) (ACPPATai150)
   Ante-isopentadecanoyl-ACP (ante-iso-C15:0ACP) + H+ + Phosphate → acyl carrier protein + Ante-isopentadecanoyl-phosphate (ante-iso-C15:0)  (cytoplasm)

152. acyl-phosphate:glycerol-3-phosphate acyltransferase (ante-iso-C15:0) (APG3PATai150)
   Ante-isopentadecanoyl-phosphate (ante-iso-C15:0) + Glycerol 3-phosphate → 1-ante-isopentadecanoyl-sn-glycerol 3-phosphate + H+ + Phosphate  (cytoplasm)

153. 1-pentadecanoyl-sn-glycerol 3-phosphate O-acyltransferase (ante-iso-C15:0) (AGPATai150)
   1-ante-isopentadecanoyl-sn-glycerol 3-phosphate + Ante-isopentadecanoyl-ACP (ante-iso-C15:0ACP) → acyl carrier protein + 1,2-diante-isopentadecanoyl-sn-glycerol 3-phosphate  (cytoplasm)
   Genes: SCO0920 or SCO1085 or SCO1228 or SCO1566 or SCO1759 or SCO2122

154. CDP-diacylglycerol synthetase (ante-iso-C15:0) (DASYNai150)
   CTP + H+ + 1,2-diante-isopentadecanoyl-sn-glycerol 3-phosphate → CDP-1,2-diante-isopentadecanoylglycerol + Diphosphate  (cytoplasm)
   Genes: SCO5628

155. cardiolipin synthase II (ante-iso-C15:0) (CLPNSIIai150)
   CDP-1,2-diante-isopentadecanoylglycerol + Phosphatidylglycerol (diante-isopentadecanoyl, ante-iso-C15:0) → cardiolipin (ante-isotetrapentadecanoyl, ante-iso-C15:0) + CMP + H+  (cytoplasm)
   Genes: SCO1389

156. Phosphatidylglycerol synthase (ante-iso-C15:0) (PGSAai150)
   CDP-1,2-diante-isopentadecanoylglycerol + Glycerol 3-phosphate → CMP + H+ + Phosphatidylglycerophosphate (diante-isopentadecanoyl, ante-iso-C15:0)  (cytoplasm)
   Genes: SCO5753

157. Phosphatidylinositol synthase (ante-iso-C15:0) (PINOSai150)
   CDP-1,2-diante-isopentadecanoylglycerol + myo-Inositol → CMP + H+ + phosphatidylinositol (diante-isopentadecanoyl, ante-iso-C15:0)  (cytoplasm)
   Genes: SCO1527

158. Phosphatidylserine syntase (ante-iso-C15:0) (PSSAai150)
   CDP-1,2-diante-isopentadecanoylglycerol + L-Serine → CMP + H+ + phosphatidylserine (diante-isopentadecanoyl, ante-iso-C15:0)  (cytoplasm)
   Genes: SCO6467

159. Phosphatidylserine decarboxylase (ante-iso-C15:0) (PSDai150)
   H+ + phosphatidylserine (diante-isopentadecanoyl, ante-iso-C15:0) → CO2 + phosphatidylethanolamine (diante-isopentadecanoyl, ante-iso-C15:0)  (cytoplasm)
   Genes: SCO6468

160. Phosphatidate phosphatase (ante-iso-C15:0) (PAPAai150)
   H2O + 1,2-diante-isopentadecanoyl-sn-glycerol 3-phosphate → 1,2-Diacyl-sn-glycerol (diante-isopentadecanoyl, ante-iso-C15:0) + Phosphate  (cytoplasm)

161. Triacylglycerol synthase (ante-iso-C15:0) (TAGSai150)
   1,2-Diacyl-sn-glycerol (diante-isopentadecanoyl, ante-iso-C15:0) + Ante-isopentadecanoyl-ACP (ante-iso-C15:0ACP) → acyl carrier protein + Triacylglycerol (triante-isopentadecanoyl, ante-iso-C15:0)  (cytoplasm)

162. acylphosphatase (ante-iso-C15:0) (APHai150)
   Ante-isopentadecanoyl-phosphate (ante-iso-C15:0) + H2O → Ante-isopentadecanoate (ante-iso-C15:0) + 2 H+ + Phosphate  (cytoplasm)
   Genes: SCO5576

163. enoyl-[acyl-carrier-protein] reductase (NADPH) (ante-iso-C15:0) (EARai150y)
   H+ + Nicotinamide adenine dinucleotide phosphate - reduced + trans-ante-isopentadec-2-enoyl-[acyl-carrier protein] → Ante-isopentadecanoyl-ACP (ante-iso-C15:0ACP) + Nicotinamide adenine dinucleotide phosphate  (cytoplasm)
   Genes: SCO1814

164. enoyl-[acyl-carrier-protein] reductase (NADPH) (ante-iso-C13:0) (EARai130y)
   H+ + Nicotinamide adenine dinucleotide phosphate - reduced + trans-ante-isotridec-2-enoyl-[acyl-carrier protein] → Ante-isotridecanoyl-ACP (ante-iso-C13:0ACP) + Nicotinamide adenine dinucleotide phosphate  (cytoplasm)
   Genes: SCO1814

165. enoyl-[acyl-carrier-protein] reductase (NADPH) (ante-iso-C11:0) (EARai110y)
   H+ + Nicotinamide adenine dinucleotide phosphate - reduced + trans-ante-isoundec-2-enoyl-[acyl-carrier protein] → Ante-isoundecanoyl-ACP (ante-iso-C11:0ACP) + Nicotinamide adenine dinucleotide phosphate  (cytoplasm)
   Genes: SCO1814

166. enoyl-[acyl-carrier-protein] reductase (NADPH) (ante-iso-C9:0) (EARai90y)
   H+ + Nicotinamide adenine dinucleotide phosphate - reduced + trans-ante-isonon-2-enoyl-[acyl-carrier protein] → Ante-isononanoyl-ACP (ante-iso-C9:0ACP) + Nicotinamide adenine dinucleotide phosphate  (cytoplasm)
   Genes: SCO1814

167. enoyl-[acyl-carrier-protein] reductase (NADPH) (ante-iso-C7:0) (EARai70y)
   H+ + Nicotinamide adenine dinucleotide phosphate - reduced + trans-ante-isohep-2-enoyl-[acyl-carrier protein] → Ante-isoheptanoyl-ACP (ante-iso-C7:0ACP) + Nicotinamide adenine dinucleotide phosphate  (cytoplasm)
   Genes: SCO1814

168. germicidine synthase (germicidin B) (GERMB)
   3-Oxoante-isoheptanoyl-[acyl-carrier protein] + H+ + (S)-Methylmalonyl-CoA → acyl carrier protein + CO2 + Coenzyme A + germicidin B  (cytoplasm)
   Genes: SCO7221

169. germicidine synthase (germicidin C) (GERMC)
   3-Oxoante-isoheptanoyl-[acyl-carrier protein] + (2S)-ethylmalonyl-CoA + H+ → acyl carrier protein + CO2 + Coenzyme A + germicidin C  (cytoplasm)
   Genes: SCO7221

170. 3-oxoacyl-[acyl-carrier-protein] synthase (iso-C6:0) (3OASi60)
   H+ + Isobutyryl-ACP (iso-C4:0ACP) + Malonyl-[acyl-carrier protein] → 3-Oxoisohexanoyl-[acyl-carrier protein] + acyl carrier protein + CO2  (cytoplasm)
   Genes: SCO0548 or (SCO2390 or SCO1266)

171. 3-oxoacyl-[acyl-carrier-protein] reductase (iso-C6:0) (3OARi60)
   3-Oxoisohexanoyl-[acyl-carrier protein] + H+ + Nicotinamide adenine dinucleotide phosphate - reduced ⇌ (R)-3-Hydroxyisohexanoyl-[acyl-carrier protein] + Nicotinamide adenine dinucleotide phosphate  (cytoplasm)
   Genes: SCO1815 or SCO1345 or SCO1346 or SCO4501 or SCO1831 or SCO4681 or SCO0330

172. 3-hydroxyacyl-[acyl-carrier-protein] dehydratase (iso-C6:0) (3HADi60)
   (R)-3-Hydroxyisohexanoyl-[acyl-carrier protein] → H2O + trans-isohex-2-enoyl-[acyl-carrier protein]  (cytoplasm)

173. enoyl-[acyl-carrier-protein] reductase (NADH) (iso-C6:0) (EARi60x)
   H+ + Nicotinamide adenine dinucleotide - reduced + trans-isohex-2-enoyl-[acyl-carrier protein] → Isohexanoyl-ACP (iso-C6:0ACP) + Nicotinamide adenine dinucleotide  (cytoplasm)
   Genes: SCO1814

174. 3-oxoacyl-[acyl-carrier-protein] synthase (iso-C8:0) (3OASi80)
   H+ + Isohexanoyl-ACP (iso-C6:0ACP) + Malonyl-[acyl-carrier protein] → 3-Oxoisooctanoyl-[acyl-carrier protein] + acyl carrier protein + CO2  (cytoplasm)
   Genes: SCO0548 or (SCO2390 or SCO1266)

175. 3-oxoacyl-[acyl-carrier-protein] reductase (iso-C8:0) (3OARi80)
   3-Oxoisooctanoyl-[acyl-carrier protein] + H+ + Nicotinamide adenine dinucleotide phosphate - reduced ⇌ (R)-3-Hydroxyisooctanoyl-[acyl-carrier protein] + Nicotinamide adenine dinucleotide phosphate  (cytoplasm)
   Genes: SCO1815 or SCO1345 or SCO1346 or SCO4501 or SCO1831 or SCO4681 or SCO0330

176. 3-hydroxyacyl-[acyl-carrier-protein] dehydratase (iso-C8:0) (3HADi80)
   (R)-3-Hydroxyisooctanoyl-[acyl-carrier protein] → H2O + trans-isooct-2-enoyl-[acyl-carrier protein]  (cytoplasm)

177. enoyl-[acyl-carrier-protein] reductase (NADH) (iso-C8:0) (EARi80x)
   H+ + Nicotinamide adenine dinucleotide - reduced + trans-isooct-2-enoyl-[acyl-carrier protein] → Isooctanoyl-ACP (iso-C8:0ACP) + Nicotinamide adenine dinucleotide  (cytoplasm)
   Genes: SCO1814

178. 3-oxoacyl-[acyl-carrier-protein] synthase (iso-C10:0) (3OASi100)
   H+ + Isooctanoyl-ACP (iso-C8:0ACP) + Malonyl-[acyl-carrier protein] → 3-Oxoisodecanoyl-[acyl-carrier protein] + acyl carrier protein + CO2  (cytoplasm)
   Genes: SCO0548 or (SCO2390 or SCO1266)

179. 3-oxoacyl-[acyl-carrier-protein] reductase (iso-C10:0) (3OARi100)
   3-Oxoisodecanoyl-[acyl-carrier protein] + H+ + Nicotinamide adenine dinucleotide phosphate - reduced ⇌ (R)-3-Hydroxyisodecanoyl-[acyl-carrier protein] + Nicotinamide adenine dinucleotide phosphate  (cytoplasm)
   Genes: SCO1815 or SCO1345 or SCO1346 or SCO4501 or SCO1831 or SCO4681 or SCO0330

180. 3-hydroxyacyl-[acyl-carrier-protein] dehydratase (iso-C10:0) (3HADi100)
   (R)-3-Hydroxyisodecanoyl-[acyl-carrier protein] → H2O + trans-isodec-2-enoyl-[acyl-carrier protein]  (cytoplasm)

181. enoyl-[acyl-carrier-protein] reductase (NADH) (iso-C10:0) (EARi100x)
   H+ + Nicotinamide adenine dinucleotide - reduced + trans-isodec-2-enoyl-[acyl-carrier protein] → Isodecanoyl-ACP (iso-C10:0ACP) + Nicotinamide adenine dinucleotide  (cytoplasm)
   Genes: SCO1814

182. 3-oxoacyl-[acyl-carrier-protein] synthase (iso-C12:0) (3OASi120)
   H+ + Isodecanoyl-ACP (iso-C10:0ACP) + Malonyl-[acyl-carrier protein] → 3-Oxoisododecanoyl-[acyl-carrier protein] + acyl carrier protein + CO2  (cytoplasm)
   Genes: SCO0548 or (SCO2390 or SCO1266)

183. 3-oxoacyl-[acyl-carrier-protein] reductase (iso-C12:0) (3OARi120)
   3-Oxoisododecanoyl-[acyl-carrier protein] + H+ + Nicotinamide adenine dinucleotide phosphate - reduced ⇌ (R)-3-Hydroxyisododecanoyl-[acyl-carrier protein] + Nicotinamide adenine dinucleotide phosphate  (cytoplasm)
   Genes: SCO1815 or SCO1345 or SCO1346 or SCO4501 or SCO1831 or SCO4681 or SCO0330

184. 3-hydroxyacyl-[acyl-carrier-protein] dehydratase (iso-C12:0) (3HADi120)
   (R)-3-Hydroxyisododecanoyl-[acyl-carrier protein] → H2O + trans-isododec-2-enoyl-[acyl-carrier protein]  (cytoplasm)

185. enoyl-[acyl-carrier-protein] reductase (NADH) (iso-C12:0) (EARi120x)
   H+ + Nicotinamide adenine dinucleotide - reduced + trans-isododec-2-enoyl-[acyl-carrier protein] → Isododecanoyl-ACP (iso-C12:0ACP) + Nicotinamide adenine dinucleotide  (cytoplasm)
   Genes: SCO1814

186. 3-oxoacyl-[acyl-carrier-protein] synthase (iso-C14:0) (3OASi140)
   H+ + Isododecanoyl-ACP (iso-C12:0ACP) + Malonyl-[acyl-carrier protein] → 3-Oxoisotetradecanoyl-[acyl-carrier protein] + acyl carrier protein + CO2  (cytoplasm)
   Genes: SCO0548 or (SCO2390 or SCO1266)

187. 3-oxoacyl-[acyl-carrier-protein] reductase (iso-C14:0) (3OARi140)
   3-Oxoisotetradecanoyl-[acyl-carrier protein] + H+ + Nicotinamide adenine dinucleotide phosphate - reduced ⇌ (R)-3-Hydroxyisotetradecanoyl-[acyl-carrier protein] + Nicotinamide adenine dinucleotide phosphate  (cytoplasm)
   Genes: SCO1815 or SCO1345 or SCO1346 or SCO4501 or SCO1831 or SCO4681 or SCO0330

188. 3-hydroxyacyl-[acyl-carrier-protein] dehydratase (iso-C14:0) (3HADi140)
   (R)-3-Hydroxyisotetradecanoyl-[acyl-carrier protein] → H2O + trans-isoetradec-2-enoyl-[acyl-carrier protein]  (cytoplasm)

189. enoyl-[acyl-carrier-protein] reductase (NADH) (iso-C14:0) (EARi140x)
   H+ + Nicotinamide adenine dinucleotide - reduced + trans-isoetradec-2-enoyl-[acyl-carrier protein] → Isomyristoyl-ACP (iso-C14:0ACP) + Nicotinamide adenine dinucleotide  (cytoplasm)
   Genes: SCO1814

190. 3-oxoacyl-[acyl-carrier-protein] synthase (iso-C16:0) (3OASi160)
   H+ + Isomyristoyl-ACP (iso-C14:0ACP) + Malonyl-[acyl-carrier protein] → 3-Oxoisohexadecanoyl-[acyl-carrier protein] + acyl carrier protein + CO2  (cytoplasm)
   Genes: SCO0548 or (SCO2390 or SCO1266)

191. 3-oxoacyl-[acyl-carrier-protein] reductase (iso-C16:0) (3OARi160)
   3-Oxoisohexadecanoyl-[acyl-carrier protein] + H+ + Nicotinamide adenine dinucleotide phosphate - reduced ⇌ R-3-hydroxyisopalmitoyl-[acyl-carrier protein] + Nicotinamide adenine dinucleotide phosphate  (cytoplasm)
   Genes: SCO1815 or SCO1345 or SCO1346 or SCO4501 or SCO1831 or SCO4681 or SCO0330

192. 3-hydroxyacyl-[acyl-carrier-protein] dehydratase (iso-C16:0) (3HADi160)
   R-3-hydroxyisopalmitoyl-[acyl-carrier protein] → H2O + trans-isohexadec-2-enoyl-[acyl-carrier protein]  (cytoplasm)

193. enoyl-[acyl-carrier-protein] reductase (NADH) (iso-C16:0) (EARi160x)
   H+ + Nicotinamide adenine dinucleotide - reduced + trans-isohexadec-2-enoyl-[acyl-carrier protein] → Isopalmitoyl-ACP (iso-C16:0ACP) + Nicotinamide adenine dinucleotide  (cytoplasm)
   Genes: SCO1814

194. 3-oxoacyl-[acyl-carrier-protein] synthase (iso-C18:0) (3OASi180)
   H+ + Isopalmitoyl-ACP (iso-C16:0ACP) + Malonyl-[acyl-carrier protein] → 3-Oxoisooctadecanoyl-[acyl-carrier protein] + acyl carrier protein + CO2  (cytoplasm)
   Genes: SCO0548 or (SCO2390 or SCO1266)

195. 3-oxoacyl-[acyl-carrier-protein] reductase (iso-C18:0) (3OARi180)
   3-Oxoisooctadecanoyl-[acyl-carrier protein] + H+ + Nicotinamide adenine dinucleotide phosphate - reduced ⇌ (R)-3-Hydroxyisooctadecanoyl-[acyl-carrier protein] + Nicotinamide adenine dinucleotide phosphate  (cytoplasm)
   Genes: SCO1815 or SCO1345 or SCO1346 or SCO4501 or SCO1831 or SCO4681 or SCO0330

196. 3-hydroxyacyl-[acyl-carrier-protein] dehydratase (iso-C18:0) (3HADi180)
   (R)-3-Hydroxyisooctadecanoyl-[acyl-carrier protein] → H2O + trans-isooctadec-2-enoyl-[acyl-carrier protein]  (cytoplasm)

197. enoyl-[acyl-carrier-protein] reductase (NADH) (iso-C18:0) (EARi180x)
   H+ + Nicotinamide adenine dinucleotide - reduced + trans-isooctadec-2-enoyl-[acyl-carrier protein] → Isooctadecanoyl-ACP (iso-C18:0ACP) + Nicotinamide adenine dinucleotide  (cytoplasm)
   Genes: SCO1814

198. acyl-(acyl carrier protein):phosphate acyltransferase (iso-C18:0) (ACPPATi180)
   H+ + Isooctadecanoyl-ACP (iso-C18:0ACP) + Phosphate → acyl carrier protein + Isooctadecanoyl-phosphate (n-C18:0)  (cytoplasm)

199. acyl-phosphate:glycerol-3-phosphate acyltransferase (iso-C18:0) (APG3PATi180)
   Glycerol 3-phosphate + Isooctadecanoyl-phosphate (n-C18:0) → 1-isooctadecanoyl-sn-glycerol 3-phosphate + H+ + Phosphate  (cytoplasm)

200. 1-octadecanoyl-sn-glycerol 3-phosphate O-acyltransferase (iso-C18:0) (AGPATi180)
   1-isooctadecanoyl-sn-glycerol 3-phosphate + Isooctadecanoyl-ACP (iso-C18:0ACP) → acyl carrier protein + 1,2-diisooctadecanoyl-sn-glycerol 3-phosphate  (cytoplasm)
   Genes: SCO0920 or SCO1085 or SCO1228 or SCO1566 or SCO1759 or SCO2122

201. CDP-diacylglycerol synthetase (iso-C18:0) (DASYNi180)
   CTP + H+ + 1,2-diisooctadecanoyl-sn-glycerol 3-phosphate → CDP-1,2-diisooctadecanoylglycerol + Diphosphate  (cytoplasm)
   Genes: SCO5628

202. cardiolipin synthase II (iso-C18:0) (CLPNSIIi180)
   CDP-1,2-diisooctadecanoylglycerol + Phosphatidylglycerol (diisooctadecanoyl, iso-C18:0) → cardiolipin (isotetraoctadecanoyl, iso-C18:0) + CMP + H+  (cytoplasm)
   Genes: SCO1389

203. Phosphatidylglycerol synthase (iso-C18:0) (PGSAi180)
   CDP-1,2-diisooctadecanoylglycerol + Glycerol 3-phosphate → CMP + H+ + Phosphatidylglycerophosphate (diisooctadecanoyl, iso-C18:0)  (cytoplasm)
   Genes: SCO5753

204. Phosphatidylinositol synthase (iso-C18:0) (PINOSi180)
   CDP-1,2-diisooctadecanoylglycerol + myo-Inositol → CMP + H+ + phosphatidylinositol (diisooctadecanoyl, iso-C18:0)  (cytoplasm)
   Genes: SCO1527

205. Phosphatidylserine syntase (iso-C18:0) (PSSAi180)
   CDP-1,2-diisooctadecanoylglycerol + L-Serine → CMP + H+ + phosphatidylserine (diisooctadecanoyl, iso-C18:0)  (cytoplasm)
   Genes: SCO6467

206. Phosphatidylserine decarboxylase (iso-C18:0) (PSDi180)
   H+ + phosphatidylserine (diisooctadecanoyl, iso-C18:0) → CO2 + phosphatidylethanolamine (diisooctadecanoyl, iso-C18:0)  (cytoplasm)
   Genes: SCO6468

207. Phosphatidate phosphatase (iso-C18:0) (PAPAi180)
   H2O + 1,2-diisooctadecanoyl-sn-glycerol 3-phosphate → 1,2-Diacyl-sn-glycerol (diisooctadecanoyl, iso-C18:0) + Phosphate  (cytoplasm)

208. Triacylglycerol synthase (iso-C18:0) (TAGSi180)
   1,2-Diacyl-sn-glycerol (diisooctadecanoyl, iso-C18:0) + Isooctadecanoyl-ACP (iso-C18:0ACP) → acyl carrier protein + Triacylglycerol (triisooctadecanoyl, iso-C18:0)  (cytoplasm)

209. acylphosphatase (iso-C18:0) (APHi180)
   H2O + Isooctadecanoyl-phosphate (n-C18:0) → 2 H+ + Isooctadecanoate (n-C18:0) + Phosphate  (cytoplasm)
   Genes: SCO5576

210. enoyl-[acyl-carrier-protein] reductase (NADPH) (iso-C18:0) (EARi180y)
   H+ + Nicotinamide adenine dinucleotide phosphate - reduced + trans-isooctadec-2-enoyl-[acyl-carrier protein] → Isooctadecanoyl-ACP (iso-C18:0ACP) + Nicotinamide adenine dinucleotide phosphate  (cytoplasm)
   Genes: SCO1814

211. acyl-(acyl carrier protein):phosphate acyltransferase (iso-C16:0) (ACPPATi160)
   H+ + Isopalmitoyl-ACP (iso-C16:0ACP) + Phosphate → acyl carrier protein + Isohexadecanoyl-phosphate (n-C16:0)  (cytoplasm)

212. acyl-phosphate:glycerol-3-phosphate acyltransferase (iso-C16:0) (APG3PATi160)
   Glycerol 3-phosphate + Isohexadecanoyl-phosphate (n-C16:0) → 1-isohexadecanoyl-sn-glycerol 3-phosphate + H+ + Phosphate  (cytoplasm)

213. 1-hexadecanoyl-sn-glycerol 3-phosphate O-acyltransferase (iso-C16:0) (AGPATi160)
   1-isohexadecanoyl-sn-glycerol 3-phosphate + Isopalmitoyl-ACP (iso-C16:0ACP) → acyl carrier protein + 1,2-diisohexadecanoyl-sn-glycerol 3-phosphate  (cytoplasm)
   Genes: SCO0920 or SCO1085 or SCO1228 or SCO1566 or SCO1759 or SCO2122

214. CDP-diacylglycerol synthetase (iso-C16:0) (DASYNi160)
   CTP + H+ + 1,2-diisohexadecanoyl-sn-glycerol 3-phosphate → CDP-1,2-diisohexadecanoylglycerol + Diphosphate  (cytoplasm)
   Genes: SCO5628

215. cardiolipin synthase II (iso-C16:0) (CLPNSIIi160)
   CDP-1,2-diisohexadecanoylglycerol + Phosphatidylglycerol (diisohexadecanoyl, iso-C16:0) → cardiolipin (isotetrahexadecanoyl, iso-C16:0) + CMP + H+  (cytoplasm)
   Genes: SCO1389

216. Phosphatidylglycerol synthase (iso-C16:0) (PGSAi160)
   CDP-1,2-diisohexadecanoylglycerol + Glycerol 3-phosphate → CMP + H+ + Phosphatidylglycerophosphate (diisohexadecanoyl, iso-C16:0)  (cytoplasm)
   Genes: SCO5753

217. Phosphatidylinositol synthase (iso-C16:0) (PINOSi160)
   CDP-1,2-diisohexadecanoylglycerol + myo-Inositol → CMP + H+ + phosphatidylinositol (diisohexadecanoyl, iso-C16:0)  (cytoplasm)
   Genes: SCO1527

218. Phosphatidylserine syntase (iso-C16:0) (PSSAi160)
   CDP-1,2-diisohexadecanoylglycerol + L-Serine → CMP + H+ + phosphatidylserine (diisohexadecanoyl, iso-C16:0)  (cytoplasm)
   Genes: SCO6467

219. Phosphatidylserine decarboxylase (iso-C16:0) (PSDi160)
   H+ + phosphatidylserine (diisohexadecanoyl, iso-C16:0) → CO2 + phosphatidylethanolamine (diisohexadecanoyl, iso-C16:0)  (cytoplasm)
   Genes: SCO6468

220. Phosphatidate phosphatase (iso-C16:0) (PAPAi160)
   H2O + 1,2-diisohexadecanoyl-sn-glycerol 3-phosphate → 1,2-Diacyl-sn-glycerol (diisohexadecanoyl, iso-C16:0) + Phosphate  (cytoplasm)

221. Triacylglycerol synthase (iso-C16:0) (TAGSi160)
   1,2-Diacyl-sn-glycerol (diisohexadecanoyl, iso-C16:0) + Isopalmitoyl-ACP (iso-C16:0ACP) → acyl carrier protein + Triacylglycerol (triisohexadecanoyl, iso-C16:0)  (cytoplasm)

222. acylphosphatase (iso-C16:0) (APHi160)
   H2O + Isohexadecanoyl-phosphate (n-C16:0) → 2 H+ + Isohexadecanoate (n-C16:0) + Phosphate  (cytoplasm)
   Genes: SCO5576

223. enoyl-[acyl-carrier-protein] reductase (NADPH) (iso-C16:0) (EARi160y)
   H+ + Nicotinamide adenine dinucleotide phosphate - reduced + trans-isohexadec-2-enoyl-[acyl-carrier protein] → Isopalmitoyl-ACP (iso-C16:0ACP) + Nicotinamide adenine dinucleotide phosphate  (cytoplasm)
   Genes: SCO1814

224. acyl-(acyl carrier protein):phosphate acyltransferase (iso-C14:0) (ACPPATi140)
   H+ + Isomyristoyl-ACP (iso-C14:0ACP) + Phosphate → acyl carrier protein + Isotetradecanoyl-phosphate (iso-C14:0)  (cytoplasm)

225. acyl-phosphate:glycerol-3-phosphate acyltransferase (iso-C14:0) (APG3PATi140)
   Glycerol 3-phosphate + Isotetradecanoyl-phosphate (iso-C14:0) → 1-isotetradecanoyl-sn-glycerol 3-phosphate + H+ + Phosphate  (cytoplasm)

226. 1-tetradecanoyl-sn-glycerol 3-phosphate O-acyltransferase (iso-C14:0) (AGPATi140)
   1-isotetradecanoyl-sn-glycerol 3-phosphate + Isomyristoyl-ACP (iso-C14:0ACP) → acyl carrier protein + 1,2-diisotetradecanoyl-sn-glycerol 3-phosphate  (cytoplasm)
   Genes: SCO0920 or SCO1085 or SCO1228 or SCO1566 or SCO1759 or SCO2122

227. CDP-diacylglycerol synthetase (iso-C14:0) (DASYNi140)
   CTP + H+ + 1,2-diisotetradecanoyl-sn-glycerol 3-phosphate → CDP-1,2-diisotetradecanoylglycerol + Diphosphate  (cytoplasm)
   Genes: SCO5628

228. cardiolipin synthase II (iso-C14:0) (CLPNSIIi140)
   CDP-1,2-diisotetradecanoylglycerol + Phosphatidylglycerol (diisotetradecanoyl, iso-C14:0) → cardiolipin (isotetratetradecanoyl, iso-C14:0) + CMP + H+  (cytoplasm)
   Genes: SCO1389

229. Phosphatidylglycerol synthase (iso-C14:0) (PGSAi140)
   CDP-1,2-diisotetradecanoylglycerol + Glycerol 3-phosphate → CMP + H+ + Phosphatidylglycerophosphate (diisotetradecanoyl, iso-C14:0)  (cytoplasm)
   Genes: SCO5753

230. Phosphatidylinositol synthase (iso-C14:0) (PINOSi140)
   CDP-1,2-diisotetradecanoylglycerol + myo-Inositol → CMP + H+ + phosphatidylinositol (diisotetradecanoyl, iso-C14:0)  (cytoplasm)
   Genes: SCO1527